A KEGG organism pathway
Organism: Lactococcus sp. KTH0-1S (Prokaryotes > Bacteria > Bacilli > Lactococcus)
Projected from a reference pathway through KEGG orthologs, so not all of it need apply to this organism.
Only part of this genome's gene assignments is listed here.

Reactions
* L-Glutamate <=> Ammonia + 2-Oxoglutarate. L-Glutamate + NADP+ + H2O <=> 2-Oxoglutarate + Ammonia + NADPH + H+ (R00248, EC 1.4.1.13). Catalysed by glutamate synthase (NADPH) large chain: gltB (ACRYLU_06270).
* L-Glutamine + 2-Oxoglutarate => L-Glutamate. 2 L-Glutamate + NADP+ <=> L-Glutamine + 2-Oxoglutarate + NADPH + H+ (R00114, EC 1.4.1.13). Catalysed by glutamate synthase (NADPH) large chain: gltB.
* L-Glutamate => L-Glutamine. ATP + L-Glutamate + Ammonia <=> ADP + Orthophosphate + L-Glutamine (R00253, EC 6.3.1.2). Catalysed by glutamine synthetase: glnA (ACRYLU_11355).
* L-Glutamine => Ammonia + L-Glutamate. L-Glutamine + H2O <=> L-Glutamate + Ammonia (R00256, EC 3.5.1.2, 6.3.5.5). Catalysed by carbamoyl-phosphate synthase large subunit: carB (ACRYLU_06765); phosphoribosylformylglycinamidine synthase subunit PurQ / glutaminase: purQ (ACRYLU_07460).
* L-Glutamine => Carbamoyl phosphate. 2 ATP + L-Glutamine + HCO3- + H2O <=> 2 ADP + Orthophosphate + L-Glutamate + Carbamoyl phosphate (R00575, EC 6.3.5.5). Catalysed by carbamoyl-phosphate synthase large subunit: carB.
* L-Glutamine => D-Glucosamine 6-phosphate. L-Glutamine + D-Fructose 6-phosphate <=> L-Glutamate + D-Glucosamine 6-phosphate (R00768, EC 2.6.1.16). Catalysed by glutamine---fructose-6-phosphate transaminase (isomerizing): glmS (ACRYLU_05140).
* L-Glutamine => 5-Phosphoribosylamine. 5-Phosphoribosylamine + Diphosphate + L-Glutamate <=> L-Glutamine + 5-Phospho-alpha-D-ribose 1-diphosphate + H2O (R01072, EC 2.4.2.14). Catalysed by amidophosphoribosyltransferase: purF (ACRYLU_07450).
* L-Aspartate <=> L-Asparagine. ATP + L-Aspartate + L-Glutamine + H2O <=> AMP + Diphosphate + L-Asparagine + L-Glutamate (R00578, EC 6.3.5.4). Catalysed by asparagine synthase (glutamine-hydrolysing): asnB (ACRYLU_01770), asnB (ACRYLU_11510).
* N6-(1,2-Dicarboxyethyl)-AMP => Fumarate. N6-(1,2-Dicarboxyethyl)-AMP <=> Fumarate + AMP (R01083, EC 4.3.2.2). Catalysed by adenylosuccinate lyase: purB (ACRYLU_08035).
* L-Aspartate => N-(L-Arginino)succinate. ATP + L-Citrulline + L-Aspartate <=> AMP + Diphosphate + N-(L-Arginino)succinate (R01954, EC 6.3.4.5). Catalysed by argininosuccinate synthase: ACRYLU_00505.
* N-(L-Arginino)succinate => Fumarate. N-(L-Arginino)succinate <=> Fumarate + L-Arginine (R01086, EC 4.3.2.1). Catalysed by argininosuccinate lyase: argH (ACRYLU_00510).

Name of this pathway: Alanine, aspartate and glutamate metabolism - Lactococcus sp. KTH0-1S
KEGG pathway lakt00250
Class: Metabolism > Amino acid metabolism
